One subsystem of 2702.348 (emmamglass/Gardnerella-Interactions), a genome-scale metabolic model of Gardnerella vaginalis: 15 reactions and 3 genes.
The model file names no subsystems; reactions are grouped by the subsystem or pathway that their identifiers have in BiGG, VMH, KEGG or MetaCyc, so a group may be only a fragment of its pathway.
Identifiers like dex:HWD60_13890 are KEGG genes, often of other species, which seem to stand in for this genome's matching genes.

1. (3S)-3-Hydroxyacyl-CoA hydro-lyase, EC 4.2.1.-, 4.2.1.134, 4.2.1.17
   (S)-3-Hydroxyacyl-CoA ⇌ trans-2-Enoyl-CoA + H2O  (cytosol)
   Genes: dex:HWD60_13890

2. 3-Hydroxyacyl-Coa Dehydrogenase (C16:0), EC 1.1.1.211, 1.1.1.35
   3-Oxopalmitoyl-CoA + NADH + H+ ⇌ NAD + (S)-3-Hydroxyhexadecanoyl-CoA  (cytosol)
   Genes: lor:AYI71_00225

3. Enoyl-Coa Hydratase (C16:0), EC 4.2.1.17, 4.2.1.74
   (S)-3-Hydroxyhexadecanoyl-CoA ⇌ (2E)-Hexadecenoyl-CoA + H2O  (cytosol)
   Genes: dex:HWD60_13890

4. 3-Hydroxyacyl-Coa Dehydrogenase (C8:0), EC 1.1.1.211, 1.1.1.35
   3-Oxooctanoyl-CoA + NADH + H+ ⇌ NAD + (S)-Hydroxyoctanoyl-CoA  (cytosol)
   Genes: lor:AYI71_00225

5. Enoyl-Coa Hydratase (C8:0), EC 4.2.1.17, 4.2.1.74
   (S)-Hydroxyoctanoyl-CoA ⇌ (2E)-Octenoyl-CoA + H2O  (cytosol)
   Genes: dex:HWD60_13890

6. (3S)-3-Hydroxyacyl-CoA:NAD+ oxidoreductase, EC 1.1.1.-, 1.1.1.211, 1.1.1.35
   (S)-3-Hydroxyacyl-CoA + NAD ⇌ 3-Oxoacyl-CoA + NADH + H+  (cytosol)
   Genes: lor:AYI71_00225

7. 3-Hydroxyacyl-Coa Dehydrogenase (C10:0), EC 1.1.1.211, 1.1.1.35
   3-Oxodecanoyl-CoA + NADH + H+ ⇌ NAD + (S)-Hydroxydecanoyl-CoA  (cytosol)
   Genes: lor:AYI71_00225

8. Enoyl-Coa Hydratase (C10:0), EC 4.2.1.17, 4.2.1.74
   (S)-Hydroxydecanoyl-CoA ⇌ (2E)-Decenoyl-CoA + H2O  (cytosol)
   Genes: dex:HWD60_13890

9. 3-Hydroxyacyl-Coa Dehydrogenase (C12:0), EC 1.1.1.211, 1.1.1.35
   3-Oxododecanoyl-CoA + NADH + H+ ⇌ NAD + (S)-3-Hydroxydodecanoyl-CoA  (cytosol)
   Genes: lor:AYI71_00225

10. Enoyl-Coa Hydratase (C12:0), EC 4.2.1.17, 4.2.1.74
   (S)-3-Hydroxydodecanoyl-CoA ⇌ (2E)-Dodecenoyl-CoA + H2O  (cytosol)
   Genes: dex:HWD60_13890

11. 3-Hydroxyacyl-Coa Dehydrogenase (C14:0), EC 1.1.1.211, 1.1.1.35
   3-Oxotetradecanoyl-CoA + NADH + H+ ⇌ NAD + (S)-3-Hydroxytetradecanoyl-CoA  (cytosol)
   Genes: lor:AYI71_00225

12. Enoyl-Coa Hydratase (C14:0), EC 4.2.1.17, 4.2.1.74
   (S)-3-Hydroxytetradecanoyl-CoA ⇌ (2E)-Tetradecenoyl-CoA + H2O  (cytosol)
   Genes: dex:HWD60_13890

13. Acetyl-Coa C-Acyltransferase, Putative / 3-Ketoacyl-Coa Thiolase, Putative, EC 2.3.1.16, 2.3.1.9
   Butyryl-CoA + Acetyl-CoA ⇌ CoA + 3-Oxohexanoyl-CoA  (cytosol)
   Genes: lmu:LBLM1_07370

14. 3-Hydroxyacyl-Coa Dehydrogenase (C6:0), EC 1.1.1.211, 1.1.1.35
   3-Oxohexanoyl-CoA + NADH + H+ ⇌ NAD + (S)-Hydroxyhexanoyl-CoA  (cytosol)
   Genes: lor:AYI71_00225

15. Enoyl-Coa Hydratase (C6:0), EC 4.2.1.-, 4.2.1.17, 4.2.1.74
   (S)-Hydroxyhexanoyl-CoA ⇌ (2E)-Hexenoyl-CoA + H2O  (cytosol)
   Genes: dex:HWD60_13890

Genes: dex:HWD60_13890, lor:AYI71_00225, lmu:LBLM1_07370

Subsystem: Fatty acid elongation